One subsystem of SRR9220135.asm1 (Gibbons-Lab/2021_microbiome_course_data), a genome-scale metabolic model of an organism or community that the file does not name: 4 reactions and 3 genes.
The model file names no subsystems; reactions are grouped by the subsystem or pathway that their identifiers have in BiGG, VMH, KEGG or MetaCyc, so a group may be only a fragment of its pathway.

- D-Galactose 6-phosphate <=> D-Tagatose 6-phosphate in the cytosol. Galactose-6-phosphate isomerase, encoded by k141_47_110.
- CTP + D-Tagatose 6-phosphate => CDP + H+ + D-Tagatose 1,6-biphosphate in the cytosol. CT6PT, encoded by k141_7_18.
- D-Tagatose 6-phosphate + UTP => H+ + D-Tagatose 1,6-biphosphate + UDP in the cytosol. UT6PT, encoded by k141_7_18.
- Alpha-D-Galactose 1-phosphate + H+ + UTP <=> Diphosphate + UDPgalactose in the cytosol. Galactose 1 phosphate uridylyltransferase (EC 2.7.7.10, 2.7.7.64), encoded by k141_164_124.

Subsystem: Galactose metabolism